Pathway: Metabolic pathways - Pseudomonas putida KT2440 (part 1 of 10)
KEGG pathway ppu01100
Organism: Pseudomonas putida KT2440 (Prokaryotes > Bacteria > other Gammaproteobacteria > Pseudomonas)
The steps and any description are KEGG's general ones. This genome's genes are matched to them by orthology.
Class: Pathway map

Fatty acid biosynthesis, elongation (module M00083, complete in this genome)
(1) Acetyl-[acyl-carrier protein] + Malonyl-[acyl-carrier protein] <=> Acetoacetyl-[acp]. Acetyl-[acyl-carrier protein] + Malonyl-[acyl-carrier protein] <=> Acetoacetyl-[acp] + CO2 + Acyl-carrier protein (R04355, EC 2.3.1.179, 2.3.1.41). Catalysed by 3-oxoacyl-[acyl-carrier-protein] synthase I: fabB (PP_4175); 3-oxoacyl-[acyl-carrier-protein] synthase II: fabF (PP_1916), PP_3303.
(2) Acetoacetyl-[acp] <=> (3R)-3-Hydroxybutanoyl-[acyl-carrier protein]. (3R)-3-Hydroxybutanoyl-[acyl-carrier protein] + NADP+ <=> Acetoacetyl-[acp] + NADPH + H+ (R04533, EC 1.1.1.100). Catalysed by 3-oxoacyl-[acyl-carrier protein] reductase: PP_0581, PP_1852, fabG (PP_1914), PP_2540, PP_2783.
(3) (3R)-3-Hydroxybutanoyl-[acyl-carrier protein] <=> But-2-enoyl-[acyl-carrier protein]. (3R)-3-Hydroxybutanoyl-[acyl-carrier protein] <=> But-2-enoyl-[acyl-carrier protein] + H2O (R04428, EC 4.2.1.59). Catalysed by 3-hydroxyacyl-[acyl-carrier protein] dehydratase / trans-2-decenoyl-[acyl-carrier protein] isomerase: fabA (PP_4174); 3-hydroxyacyl-[acyl-carrier-protein] dehydratase: fabZ (PP_1602).
(4) But-2-enoyl-[acyl-carrier protein] <=> Butyryl-[acp]. Butyryl-[acp] + NAD+ <=> But-2-enoyl-[acyl-carrier protein] + NADH + H+ (R04429, EC 1.3.1.9). Catalysed by enoyl-[acyl-carrier protein] reductase / trans-2-enoyl-CoA reductase (NAD+): PP_4635.
(5) Butyryl-[acp] + Malonyl-[acyl-carrier protein] <=> 3-Oxohexanoyl-[acp]. Butyryl-[acp] + Malonyl-[acyl-carrier protein] <=> 3-Oxohexanoyl-[acp] + CO2 + Acyl-carrier protein (R04952, EC 2.3.1.179, 2.3.1.41). Catalysed by 3-oxoacyl-[acyl-carrier-protein] synthase I: fabB; 3-oxoacyl-[acyl-carrier-protein] synthase II: fabF, PP_3303.
(6) 3-Oxohexanoyl-[acp] <=> (3R)-3-Hydroxyhexanoyl-[acyl-carrier protein]. (3R)-3-Hydroxyhexanoyl-[acyl-carrier protein] + NADP+ <=> 3-Oxohexanoyl-[acp] + NADPH + H+ (R04953, EC 1.1.1.100). Catalysed by 3-oxoacyl-[acyl-carrier protein] reductase: PP_0581, PP_1852, fabG, PP_2540, PP_2783.
(7) (3R)-3-Hydroxyhexanoyl-[acyl-carrier protein] <=> trans-Hex-2-enoyl-[acp]. (3R)-3-Hydroxyhexanoyl-[acyl-carrier protein] <=> trans-Hex-2-enoyl-[acp] + H2O (R04954, EC 4.2.1.59). Catalysed by 3-hydroxyacyl-[acyl-carrier protein] dehydratase / trans-2-decenoyl-[acyl-carrier protein] isomerase: fabA; 3-hydroxyacyl-[acyl-carrier-protein] dehydratase: fabZ.
(8) trans-Hex-2-enoyl-[acp] <=> Hexanoyl-[acp]. Hexanoyl-[acp] + NAD+ <=> trans-Hex-2-enoyl-[acp] + NADH + H+ (R04955, EC 1.3.1.9). Catalysed by enoyl-[acyl-carrier protein] reductase / trans-2-enoyl-CoA reductase (NAD+): PP_4635.
(9) Hexanoyl-[acp] + Malonyl-[acyl-carrier protein] <=> 3-Oxooctanoyl-[acp]. Hexanoyl-[acp] + Malonyl-[acyl-carrier protein] <=> 3-Oxooctanoyl-[acp] + CO2 + Acyl-carrier protein (R04957, EC 2.3.1.179, 2.3.1.41). Catalysed by 3-oxoacyl-[acyl-carrier-protein] synthase I: fabB; 3-oxoacyl-[acyl-carrier-protein] synthase II: fabF, PP_3303.
(10) 3-Oxooctanoyl-[acp] <=> (3R)-3-Hydroxyoctanoyl-[acyl-carrier protein]. (3R)-3-Hydroxyoctanoyl-[acyl-carrier protein] + NADP+ <=> 3-Oxooctanoyl-[acp] + NADPH + H+ (R04536, EC 1.1.1.100). Catalysed by 3-oxoacyl-[acyl-carrier protein] reductase: PP_0581, PP_1852, fabG, PP_2540, PP_2783.
(11) (3R)-3-Hydroxyoctanoyl-[acyl-carrier protein] <=> trans-Oct-2-enoyl-[acp]. (3R)-3-Hydroxyoctanoyl-[acyl-carrier protein] <=> trans-Oct-2-enoyl-[acp] + H2O (R04537, EC 4.2.1.59). Catalysed by 3-hydroxyacyl-[acyl-carrier protein] dehydratase / trans-2-decenoyl-[acyl-carrier protein] isomerase: fabA; 3-hydroxyacyl-[acyl-carrier-protein] dehydratase: fabZ.
(12) trans-Oct-2-enoyl-[acp] <=> Octanoyl-[acp]. Octanoyl-[acp] + NAD+ <=> trans-Oct-2-enoyl-[acp] + NADH + H+ (R04958, EC 1.3.1.9). Catalysed by enoyl-[acyl-carrier protein] reductase / trans-2-enoyl-CoA reductase (NAD+): PP_4635.
(13) Octanoyl-[acp] + Malonyl-[acyl-carrier protein] <=> 3-Oxodecanoyl-[acp]. Octanoyl-[acp] + Malonyl-[acyl-carrier protein] <=> 3-Oxodecanoyl-[acp] + CO2 + Acyl-carrier protein (R04960, EC 2.3.1.179, 2.3.1.41). Catalysed by 3-oxoacyl-[acyl-carrier-protein] synthase I: fabB; 3-oxoacyl-[acyl-carrier-protein] synthase II: fabF, PP_3303.
(14) 3-Oxodecanoyl-[acp] <=> (3R)-3-Hydroxydecanoyl-[acyl-carrier protein]. (3R)-3-Hydroxydecanoyl-[acyl-carrier protein] + NADP+ <=> 3-Oxodecanoyl-[acp] + NADPH (R04534, EC 1.1.1.100). Catalysed by 3-oxoacyl-[acyl-carrier protein] reductase: PP_0581, PP_1852, fabG, PP_2540, PP_2783.
(15) (3R)-3-Hydroxydecanoyl-[acyl-carrier protein] <=> trans-Dec-2-enoyl-[acp]. (3R)-3-Hydroxydecanoyl-[acyl-carrier protein] <=> trans-Dec-2-enoyl-[acp] + H2O (R04535, EC 4.2.1.59). Catalysed by 3-hydroxyacyl-[acyl-carrier protein] dehydratase / trans-2-decenoyl-[acyl-carrier protein] isomerase: fabA; 3-hydroxyacyl-[acyl-carrier-protein] dehydratase: fabZ.
(16) trans-Dec-2-enoyl-[acp] <=> Decanoyl-[acp]. Decanoyl-[acp] + NAD+ <=> trans-Dec-2-enoyl-[acp] + NADH + H+ (R04961, EC 1.3.1.9). Catalysed by enoyl-[acyl-carrier protein] reductase / trans-2-enoyl-CoA reductase (NAD+): PP_4635.
(17) Decanoyl-[acp] + Malonyl-[acyl-carrier protein] <=> 3-Oxododecanoyl-[acp]. Decanoyl-[acp] + Malonyl-[acyl-carrier protein] <=> 3-Oxododecanoyl-[acp] + CO2 + Acyl-carrier protein (R04963, EC 2.3.1.179, 2.3.1.41). Catalysed by 3-oxoacyl-[acyl-carrier-protein] synthase I: fabB; 3-oxoacyl-[acyl-carrier-protein] synthase II: fabF, PP_3303.
(18) 3-Oxododecanoyl-[acp] <=> (3R)-3-Hydroxydodecanoyl-[acyl-carrier protein]. (3R)-3-Hydroxydodecanoyl-[acyl-carrier protein] + NADP+ <=> 3-Oxododecanoyl-[acp] + NADPH + H+ (R04964, EC 1.1.1.100). Catalysed by 3-oxoacyl-[acyl-carrier protein] reductase: PP_0581, PP_1852, fabG, PP_2540, PP_2783.
(19) (3R)-3-Hydroxydodecanoyl-[acyl-carrier protein] <=> trans-Dodec-2-enoyl-[acp]. (3R)-3-Hydroxydodecanoyl-[acyl-carrier protein] <=> trans-Dodec-2-enoyl-[acp] + H2O (R04965, EC 4.2.1.59). Catalysed by 3-hydroxyacyl-[acyl-carrier protein] dehydratase / trans-2-decenoyl-[acyl-carrier protein] isomerase: fabA; 3-hydroxyacyl-[acyl-carrier-protein] dehydratase: fabZ.
(20) trans-Dodec-2-enoyl-[acp] <=> Dodecanoyl-[acyl-carrier protein]. Dodecanoyl-[acyl-carrier protein] + NAD+ <=> trans-Dodec-2-enoyl-[acp] + NADH + H+ (R04724, EC 1.3.1.9). Catalysed by enoyl-[acyl-carrier protein] reductase / trans-2-enoyl-CoA reductase (NAD+): PP_4635.
(21) Dodecanoyl-[acyl-carrier protein] + Malonyl-[acyl-carrier protein] <=> 3-Oxotetradecanoyl-[acp]. Dodecanoyl-[acyl-carrier protein] + Malonyl-[acyl-carrier protein] <=> 3-Oxotetradecanoyl-[acp] + CO2 + Acyl-carrier protein (R04726, EC 2.3.1.179, 2.3.1.41). Catalysed by 3-oxoacyl-[acyl-carrier-protein] synthase I: fabB; 3-oxoacyl-[acyl-carrier-protein] synthase II: fabF, PP_3303.
(22) 3-Oxotetradecanoyl-[acp] <=> (3R)-3-Hydroxytetradecanoyl-[acyl-carrier protein]. (3R)-3-Hydroxytetradecanoyl-[acyl-carrier protein] + NADP+ <=> 3-Oxotetradecanoyl-[acp] + NADPH + H+ (R04566, EC 1.1.1.100). Catalysed by 3-oxoacyl-[acyl-carrier protein] reductase: PP_0581, PP_1852, fabG, PP_2540, PP_2783.
(23) (3R)-3-Hydroxytetradecanoyl-[acyl-carrier protein] <=> trans-Tetradec-2-enoyl-[acp]. (3R)-3-Hydroxytetradecanoyl-[acyl-carrier protein] <=> trans-Tetradec-2-enoyl-[acp] + H2O (R04568, EC 4.2.1.59). Catalysed by 3-hydroxyacyl-[acyl-carrier protein] dehydratase / trans-2-decenoyl-[acyl-carrier protein] isomerase: fabA; 3-hydroxyacyl-[acyl-carrier-protein] dehydratase: fabZ.
(24) trans-Tetradec-2-enoyl-[acp] <=> Tetradecanoyl-[acp]. Tetradecanoyl-[acp] + NAD+ <=> trans-Tetradec-2-enoyl-[acp] + NADH + H+ (R04966, EC 1.3.1.9). Catalysed by enoyl-[acyl-carrier protein] reductase / trans-2-enoyl-CoA reductase (NAD+): PP_4635.
(25) Tetradecanoyl-[acp] + Malonyl-[acyl-carrier protein] <=> 3-Oxohexadecanoyl-[acp]. Tetradecanoyl-[acp] + Malonyl-[acyl-carrier protein] <=> 3-Oxohexadecanoyl-[acp] + CO2 + Acyl-carrier protein (R04968, EC 2.3.1.179, 2.3.1.41). Catalysed by 3-oxoacyl-[acyl-carrier-protein] synthase I: fabB; 3-oxoacyl-[acyl-carrier-protein] synthase II: fabF, PP_3303.
(26) 3-Oxohexadecanoyl-[acp] <=> (3R)-3-Hydroxypalmitoyl-[acyl-carrier protein]. (3R)-3-Hydroxypalmitoyl-[acyl-carrier protein] + NADP+ <=> 3-Oxohexadecanoyl-[acp] + NADPH + H+ (R04543, EC 1.1.1.100). Catalysed by 3-oxoacyl-[acyl-carrier protein] reductase: PP_0581, PP_1852, fabG, PP_2540, PP_2783.
(27) (3R)-3-Hydroxypalmitoyl-[acyl-carrier protein] <=> trans-Hexadec-2-enoyl-[acp]. (3R)-3-Hydroxypalmitoyl-[acyl-carrier protein] <=> trans-Hexadec-2-enoyl-[acp] + H2O (R04544, EC 4.2.1.59). Catalysed by 3-hydroxyacyl-[acyl-carrier protein] dehydratase / trans-2-decenoyl-[acyl-carrier protein] isomerase: fabA; 3-hydroxyacyl-[acyl-carrier-protein] dehydratase: fabZ.
(28) trans-Hexadec-2-enoyl-[acp] <=> Hexadecanoyl-[acp]. Hexadecanoyl-[acp] + NAD+ <=> trans-Hexadec-2-enoyl-[acp] + NADH + H+ (R04969, EC 1.3.1.9). Catalysed by enoyl-[acyl-carrier protein] reductase / trans-2-enoyl-CoA reductase (NAD+): PP_4635.

beta-Oxidation (module M00087, complete in this genome)
(1) Palmitoyl-CoA <=> trans-Hexadec-2-enoyl-CoA. Palmitoyl-CoA + FAD <=> trans-Hexadec-2-enoyl-CoA + FADH2 (R01279, EC 1.3.8.7, 1.3.99.-). Catalysed by acyl-CoA dehydrogenase: PP_2437, PP_2793, PP_3725; acyl-CoA dehydrogenase: fadE (PP_1893).
(2) trans-Hexadec-2-enoyl-CoA <=> (S)-3-Hydroxyhexadecanoyl-CoA. (S)-3-Hydroxyhexadecanoyl-CoA <=> trans-Hexadec-2-enoyl-CoA + H2O (R04738, EC 4.2.1.17). Catalysed by enoyl-CoA hydratase: PP_2217, paaF (PP_3284); 3-hydroxyacyl-CoA dehydrogenase / enoyl-CoA hydratase / 3-hydroxybutyryl-CoA epimerase / enoyl-CoA isomerase: fadB (PP_2136).
(3) (S)-3-Hydroxyhexadecanoyl-CoA <=> 3-Oxopalmitoyl-CoA. (S)-3-Hydroxyhexadecanoyl-CoA + NAD+ <=> 3-Oxopalmitoyl-CoA + NADH + H+ (R04737, EC 1.1.1.35). Catalysed by 3-hydroxyacyl-CoA dehydrogenase / enoyl-CoA hydratase / 3-hydroxybutyryl-CoA epimerase / enoyl-CoA isomerase: fadB.
(4) 3-Oxopalmitoyl-CoA <=> Tetradecanoyl-CoA + Acetyl-CoA. Tetradecanoyl-CoA + Acetyl-CoA <=> CoA + 3-Oxopalmitoyl-CoA (R03991, EC 2.3.1.16). Catalysed by acetyl-CoA acyltransferase: fadA (PP_2051), pcaF-II (PP_2137).
(5) Tetradecanoyl-CoA <=> trans-Tetradec-2-enoyl-CoA. Tetradecanoyl-CoA + FAD <=> trans-Tetradec-2-enoyl-CoA + FADH2 (R03990, EC 1.3.8.7, 1.3.99.-). Catalysed by acyl-CoA dehydrogenase: PP_2437, PP_2793, PP_3725; acyl-CoA dehydrogenase: fadE.
(6) trans-Tetradec-2-enoyl-CoA <=> (S)-3-Hydroxytetradecanoyl-CoA. (S)-3-Hydroxytetradecanoyl-CoA <=> trans-Tetradec-2-enoyl-CoA + H2O (R04740, EC 4.2.1.17). Catalysed by enoyl-CoA hydratase: PP_2217, paaF; 3-hydroxyacyl-CoA dehydrogenase / enoyl-CoA hydratase / 3-hydroxybutyryl-CoA epimerase / enoyl-CoA isomerase: fadB.
(7) (S)-3-Hydroxytetradecanoyl-CoA <=> 3-Oxotetradecanoyl-CoA. (S)-3-Hydroxytetradecanoyl-CoA + NAD+ <=> 3-Oxotetradecanoyl-CoA + NADH (R04739, EC 1.1.1.35). Catalysed by 3-hydroxyacyl-CoA dehydrogenase / enoyl-CoA hydratase / 3-hydroxybutyryl-CoA epimerase / enoyl-CoA isomerase: fadB.
(8) 3-Oxotetradecanoyl-CoA <=> Lauroyl-CoA + Acetyl-CoA. Lauroyl-CoA + Acetyl-CoA <=> CoA + 3-Oxotetradecanoyl-CoA (R03858, EC 2.3.1.16). Catalysed by acetyl-CoA acyltransferase: fadA, pcaF-II.
(9) Lauroyl-CoA <=> 2-trans-Dodecenoyl-CoA. Lauroyl-CoA + FAD <=> 2-trans-Dodecenoyl-CoA + FADH2 (R03857, EC 1.3.8.7, 1.3.99.-). Catalysed by acyl-CoA dehydrogenase: PP_2437, PP_2793, PP_3725; acyl-CoA dehydrogenase: fadE.
(10) 2-trans-Dodecenoyl-CoA <=> (S)-3-Hydroxydodecanoyl-CoA. (S)-3-Hydroxydodecanoyl-CoA <=> 2-trans-Dodecenoyl-CoA + H2O (R04170, EC 4.2.1.17). Catalysed by enoyl-CoA hydratase: PP_2217, paaF; 3-hydroxyacyl-CoA dehydrogenase / enoyl-CoA hydratase / 3-hydroxybutyryl-CoA epimerase / enoyl-CoA isomerase: fadB.
(11) (S)-3-Hydroxydodecanoyl-CoA <=> 3-Oxododecanoyl-CoA. (S)-3-Hydroxydodecanoyl-CoA + NAD+ <=> 3-Oxododecanoyl-CoA + NADH + H+ (R04741, EC 1.1.1.35). Catalysed by 3-hydroxyacyl-CoA dehydrogenase / enoyl-CoA hydratase / 3-hydroxybutyryl-CoA epimerase / enoyl-CoA isomerase: fadB.
(12) 3-Oxododecanoyl-CoA <=> Decanoyl-CoA + Acetyl-CoA. Decanoyl-CoA + Acetyl-CoA <=> CoA + 3-Oxododecanoyl-CoA (R04742, EC 2.3.1.16). Catalysed by acetyl-CoA acyltransferase: fadA, pcaF-II.
(13) Decanoyl-CoA <=> trans-Dec-2-enoyl-CoA. Decanoyl-CoA + FAD <=> trans-Dec-2-enoyl-CoA + FADH2 (R04754, EC 1.3.8.7, 1.3.99.-). Catalysed by acyl-CoA dehydrogenase: PP_2437, PP_2793, PP_3725; acyl-CoA dehydrogenase: fadE.
(14) trans-Dec-2-enoyl-CoA <=> (S)-Hydroxydecanoyl-CoA. (S)-Hydroxydecanoyl-CoA <=> trans-Dec-2-enoyl-CoA + H2O (R04744, EC 4.2.1.17). Catalysed by enoyl-CoA hydratase: PP_2217, paaF; 3-hydroxyacyl-CoA dehydrogenase / enoyl-CoA hydratase / 3-hydroxybutyryl-CoA epimerase / enoyl-CoA isomerase: fadB.
(15) (S)-Hydroxydecanoyl-CoA <=> 3-Oxodecanoyl-CoA. Reaction R04743. No gene is listed for this step.
(16) 3-Oxodecanoyl-CoA <=> Octanoyl-CoA + Acetyl-CoA. Octanoyl-CoA + Acetyl-CoA <=> CoA + 3-Oxodecanoyl-CoA (R03778, EC 2.3.1.16). Catalysed by acetyl-CoA acyltransferase: fadA, pcaF-II.
(17) Octanoyl-CoA <=> trans-Oct-2-enoyl-CoA. Octanoyl-CoA + FAD <=> trans-Oct-2-enoyl-CoA + FADH2 (R03777, EC 1.3.8.7, 1.3.99.-). Catalysed by acyl-CoA dehydrogenase: PP_2437, PP_2793, PP_3725; acyl-CoA dehydrogenase: fadE.
(18) trans-Oct-2-enoyl-CoA <=> (S)-3-Hydroxyoctanoyl-CoA. (S)-3-Hydroxyoctanoyl-CoA <=> trans-Oct-2-enoyl-CoA + H2O (R04746, EC 4.2.1.17). Catalysed by enoyl-CoA hydratase: PP_2217, paaF; 3-hydroxyacyl-CoA dehydrogenase / enoyl-CoA hydratase / 3-hydroxybutyryl-CoA epimerase / enoyl-CoA isomerase: fadB.
(19) (S)-3-Hydroxyoctanoyl-CoA <=> 3-Oxooctanoyl-CoA. (S)-3-Hydroxyoctanoyl-CoA + NAD+ <=> 3-Oxooctanoyl-CoA + NADH + H+ (R04745, EC 1.1.1.35). Catalysed by 3-hydroxyacyl-CoA dehydrogenase / enoyl-CoA hydratase / 3-hydroxybutyryl-CoA epimerase / enoyl-CoA isomerase: fadB.
(20) 3-Oxooctanoyl-CoA <=> Hexanoyl-CoA + Acetyl-CoA. Hexanoyl-CoA + Acetyl-CoA <=> CoA + 3-Oxooctanoyl-CoA (R04747, EC 2.3.1.16). Catalysed by acetyl-CoA acyltransferase: fadA, pcaF-II.
(21) Hexanoyl-CoA <=> trans-Hex-2-enoyl-CoA. Hexanoyl-CoA + FAD <=> trans-Hex-2-enoyl-CoA + FADH2 (R04751, EC 1.3.8.1, 1.3.8.7, 1.3.99.-). Catalysed by butyryl-CoA dehydrogenase: acd (PP_2216); acyl-CoA dehydrogenase: PP_2437, PP_2793, PP_3725; acyl-CoA dehydrogenase: fadE.
(22) trans-Hex-2-enoyl-CoA <=> (S)-Hydroxyhexanoyl-CoA. (S)-Hydroxyhexanoyl-CoA <=> trans-Hex-2-enoyl-CoA + H2O (R04749, EC 4.2.1.17). Catalysed by enoyl-CoA hydratase: PP_2217, paaF; 3-hydroxyacyl-CoA dehydrogenase / enoyl-CoA hydratase / 3-hydroxybutyryl-CoA epimerase / enoyl-CoA isomerase: fadB.
(23) (S)-Hydroxyhexanoyl-CoA <=> 3-Oxohexanoyl-CoA. (S)-Hydroxyhexanoyl-CoA + NAD+ <=> 3-Oxohexanoyl-CoA + NADH + H+ (R04748, EC 1.1.1.35). Catalysed by 3-hydroxyacyl-CoA dehydrogenase / enoyl-CoA hydratase / 3-hydroxybutyryl-CoA epimerase / enoyl-CoA isomerase: fadB.
(24) 3-Oxohexanoyl-CoA <=> Butanoyl-CoA + Acetyl-CoA. Acetyl-CoA + Butanoyl-CoA <=> CoA + 3-Oxohexanoyl-CoA (R01177, EC 2.3.1.16, 2.3.1.9). Catalysed by acetyl-CoA C-acetyltransferase: PP_0582, fadA, PP_2215, atoB (PP_3123), PP_3355, bktB (PP_3754), yqeF (PP_4636); acetyl-CoA acyltransferase: fadA, pcaF-II.
(25) Butanoyl-CoA <=> Crotonoyl-CoA. Butanoyl-CoA + FAD <=> FADH2 + Crotonoyl-CoA (R01175, EC 1.3.8.1, 1.3.8.7, 1.3.99.-). Catalysed by butyryl-CoA dehydrogenase: acd; acyl-CoA dehydrogenase: PP_2437, PP_2793, PP_3725; acyl-CoA dehydrogenase: fadE.
(26) Crotonoyl-CoA <=> (S)-3-Hydroxybutanoyl-CoA. (S)-3-Hydroxybutanoyl-CoA <=> Crotonoyl-CoA + H2O (R03026, EC 4.2.1.17). Catalysed by enoyl-CoA hydratase: PP_2217, paaF; 3-hydroxyacyl-CoA dehydrogenase / enoyl-CoA hydratase / 3-hydroxybutyryl-CoA epimerase / enoyl-CoA isomerase: fadB.
(27) (S)-3-Hydroxybutanoyl-CoA <=> Acetoacetyl-CoA. (S)-3-Hydroxybutanoyl-CoA + NAD+ <=> Acetoacetyl-CoA + NADH + H+ (R01975, EC 1.1.1.35). Catalysed by 3-hydroxyacyl-CoA dehydrogenase / enoyl-CoA hydratase / 3-hydroxybutyryl-CoA epimerase / enoyl-CoA isomerase: fadB.
(28) Acetoacetyl-CoA <=> Acetyl-CoA. 2 Acetyl-CoA <=> CoA + Acetoacetyl-CoA (R00238, EC 2.3.1.16, 2.3.1.9). Catalysed by acetyl-CoA C-acetyltransferase: PP_0582, fadA, PP_2215, atoB, PP_3355, bktB, yqeF; acetyl-CoA acyltransferase: fadA, pcaF-II.

Citrate cycle (TCA cycle, Krebs cycle) (module M00009, complete in this genome)
(1) Acetyl-CoA + Oxaloacetate <=> Citrate. Citrate + CoA <=> Acetyl-CoA + H2O + Oxaloacetate (R00351, EC 2.3.3.1, 2.3.3.5). Catalysed by citrate synthase: gltA (PP_4194); 2-methylcitrate synthase: prpC (PP_2335).
(2) Citrate <=> Isocitrate. Citrate <=> cis-Aconitate + H2O (R01325, EC 4.2.1.3). Catalysed by aconitate hydratase 2 / 2-methylisocitrate dehydratase: acnB (PP_2339); aconitate hydratase A / 2-methylisocitrate dehydratase: acnA-I (PP_2112). Then: Isocitrate <=> cis-Aconitate + H2O (R01900, EC 4.2.1.3). Catalysed by aconitate hydratase 2 / 2-methylisocitrate dehydratase: acnB; aconitate hydratase A / 2-methylisocitrate dehydratase: acnA-I. Alternatively: Citrate <=> Isocitrate (R01324, EC 4.2.1.3). Catalysed by aconitate hydratase 2 / 2-methylisocitrate dehydratase: acnB; aconitate hydratase A / 2-methylisocitrate dehydratase: acnA-I.
(3) Isocitrate <=> 2-Oxoglutarate. Isocitrate + NADP+ <=> Oxalosuccinate + NADPH + H+ (R01899, EC 1.1.1.42). Catalysed by isocitrate dehydrogenase: icd (PP_4011), idh (PP_4012). Then: Oxalosuccinate <=> 2-Oxoglutarate + CO2 (R00268, EC 1.1.1.42). Catalysed by isocitrate dehydrogenase: icd, idh. Alternatively: Isocitrate + NADP+ <=> 2-Oxoglutarate + CO2 + NADPH + H+ (R00267, EC 1.1.1.42). Catalysed by isocitrate dehydrogenase: icd, idh.
(4) 2-Oxoglutarate + Enzyme N6-(lipoyl)lysine => [Dihydrolipoyllysine-residue succinyltransferase] S-succinyldihydrolipoyllysine. 2-Oxoglutarate + Thiamin diphosphate <=> 3-Carboxy-1-hydroxypropyl-ThPP + CO2 (R00621, EC 1.2.4.2). Catalysed by 2-oxoglutarate dehydrogenase E1 component: sucA (PP_4189). Then: 3-Carboxy-1-hydroxypropyl-ThPP + Enzyme N6-(lipoyl)lysine <=> [Dihydrolipoyllysine-residue succinyltransferase] S-succinyldihydrolipoyllysine + Thiamin diphosphate (R03316, EC 1.2.4.2). Catalysed by 2-oxoglutarate dehydrogenase E1 component: sucA. Alternatively: 2-Oxoglutarate + Enzyme N6-(lipoyl)lysine <=> [Dihydrolipoyllysine-residue succinyltransferase] S-succinyldihydrolipoyllysine + CO2 (R01700, EC 1.2.4.2). Catalysed by 2-oxoglutarate dehydrogenase E1 component: sucA.
(5) [Dihydrolipoyllysine-residue succinyltransferase] S-succinyldihydrolipoyllysine => Succinyl-CoA + Enzyme N6-(dihydrolipoyl)lysine. Succinyl-CoA + Enzyme N6-(dihydrolipoyl)lysine <=> CoA + [Dihydrolipoyllysine-residue succinyltransferase] S-succinyldihydrolipoyllysine (R02570, EC 2.3.1.61). Catalysed by 2-oxoglutarate dehydrogenase E2 component (dihydrolipoamide succinyltransferase): sucB (PP_4188).
(6) Enzyme N6-(dihydrolipoyl)lysine <=> Enzyme N6-(lipoyl)lysine. Enzyme N6-(dihydrolipoyl)lysine + NAD+ <=> Enzyme N6-(lipoyl)lysine + NADH + H+ (R07618, EC 1.8.1.4). Catalysed by dihydrolipoyl dehydrogenase: lpdG (PP_4187), lpdV (PP_4404), lpd (PP_5366).
(7) Succinyl-CoA <=> Succinate. ATP + Succinate + CoA <=> ADP + Orthophosphate + Succinyl-CoA (R00405, EC 6.2.1.5). Catalysed by succinyl-CoA synthetase alpha subunit: sucD (PP_4185); succinyl-CoA synthetase beta subunit: sucC (PP_4186). Alternatively: Succinyl-CoA + Acetate <=> Acetyl-CoA + Succinate (R10343, EC 2.8.3.18). Catalysed by succinyl-CoA:acetate CoA-transferase: scpC (PP_0154).
(8) Succinate <=> Fumarate. Quinone + Succinate <=> Hydroquinone + Fumarate (R02164, EC 1.3.5.1). Catalysed by succinate dehydrogenase flavoprotein subunit: sdhA (PP_4191); succinate dehydrogenase iron-sulfur subunit: sdhB (PP_4190); succinate dehydrogenase cytochrome b subunit: sdhC (PP_4193); succinate dehydrogenase membrane anchor subunit: sdhD (PP_4192).
(9) Fumarate <=> (S)-Malate. (S)-Malate <=> Fumarate + H2O (R01082, EC 4.2.1.2). Catalysed by fumarate hydratase, class I: PP_0897; fumarate hydratase, class II: fumC-I (PP_0944), fumC-II (PP_1755).
(10) (S)-Malate <=> Oxaloacetate. (S)-Malate + NAD+ <=> Oxaloacetate + NADH + H+ (R00342, EC 1.1.1.37). Catalysed by malate dehydrogenase: mdh (PP_0654). Alternatively: (S)-Malate + Quinone <=> Oxaloacetate + Hydroquinone (R00361, EC 1.1.5.4). Catalysed by malate dehydrogenase (quinone): mqo-I (PP_0751), mqo-II (PP_1251), mqo-III (PP_2925).

De novo purine biosynthesis, PRPP + glutamine => IMP (module M00048, complete in this genome)
(1) 5-Phospho-alpha-D-ribose 1-diphosphate + L-Glutamine <=> 5-Phosphoribosylamine. 5-Phosphoribosylamine + Diphosphate + L-Glutamate <=> L-Glutamine + 5-Phospho-alpha-D-ribose 1-diphosphate + H2O (R01072, EC 2.4.2.14). Catalysed by amidophosphoribosyltransferase: purF (PP_2000).
(2) 5-Phosphoribosylamine <=> 5'-Phosphoribosylglycinamide. ATP + 5-Phosphoribosylamine + Glycine <=> ADP + Orthophosphate + 5'-Phosphoribosylglycinamide (R04144, EC 6.3.4.13). Catalysed by phosphoribosylamine---glycine ligase: purD (PP_4823).
(3) 5'-Phosphoribosylglycinamide <=> 5'-Phosphoribosyl-N-formylglycinamide. 10-Formyltetrahydrofolate + 5'-Phosphoribosylglycinamide <=> Tetrahydrofolate + 5'-Phosphoribosyl-N-formylglycinamide (R04325, EC 2.1.2.2). Catalysed by phosphoribosylglycinamide formyltransferase 1: purN (PP_1664). Alternatively: Formate + ATP + 5'-Phosphoribosylglycinamide <=> ADP + Orthophosphate + 5'-Phosphoribosyl-N-formylglycinamide (R06974, EC 6.3.1.21). Catalysed by phosphoribosylglycinamide formyltransferase 2: purT (PP_1457).
(4) 5'-Phosphoribosyl-N-formylglycinamide <=> 2-(Formamido)-N1-(5'-phosphoribosyl)acetamidine. ATP + 5'-Phosphoribosyl-N-formylglycinamide + L-Glutamine + H2O <=> ADP + Orthophosphate + 2-(Formamido)-N1-(5'-phosphoribosyl)acetamidine + L-Glutamate (R04463, EC 6.3.5.3). Catalysed by phosphoribosylformylglycinamidine synthase: purL (PP_1037).
(5) 2-(Formamido)-N1-(5'-phosphoribosyl)acetamidine <=> Aminoimidazole ribotide. ATP + 2-(Formamido)-N1-(5'-phosphoribosyl)acetamidine <=> ADP + Orthophosphate + Aminoimidazole ribotide (R04208, EC 6.3.3.1). Catalysed by phosphoribosylformylglycinamidine cyclo-ligase: purM (PP_1665).
(6) Aminoimidazole ribotide <=> 5-Carboxyamino-1-(5-phospho-D-ribosyl)imidazole. ATP + Aminoimidazole ribotide + HCO3- <=> ADP + Orthophosphate + 5-Carboxyamino-1-(5-phospho-D-ribosyl)imidazole (R07404, EC 6.3.4.18). Catalysed by 5-(carboxyamino)imidazole ribonucleotide synthase: purK (PP_5335).
(7) 5-Carboxyamino-1-(5-phospho-D-ribosyl)imidazole <=> 1-(5-Phospho-D-ribosyl)-5-amino-4-imidazolecarboxylate (R07405, EC 5.4.99.18). Catalysed by 5-(carboxyamino)imidazole ribonucleotide mutase: purE (PP_5336).
(8) 1-(5-Phospho-D-ribosyl)-5-amino-4-imidazolecarboxylate <=> 1-(5'-Phosphoribosyl)-5-amino-4-(N-succinocarboxamide)-imidazole. ATP + 1-(5-Phospho-D-ribosyl)-5-amino-4-imidazolecarboxylate + L-Aspartate <=> ADP + Orthophosphate + 1-(5'-Phosphoribosyl)-5-amino-4-(N-succinocarboxamide)-imidazole (R04591, EC 6.3.2.6). Catalysed by phosphoribosylaminoimidazole-succinocarboxamide synthase: purC (PP_1240).
(9) 1-(5'-Phosphoribosyl)-5-amino-4-(N-succinocarboxamide)-imidazole <=> 1-(5'-Phosphoribosyl)-5-amino-4-imidazolecarboxamide. 1-(5'-Phosphoribosyl)-5-amino-4-(N-succinocarboxamide)-imidazole <=> Fumarate + 1-(5'-Phosphoribosyl)-5-amino-4-imidazolecarboxamide (R04559, EC 4.3.2.2). Catalysed by adenylosuccinate lyase: purB (PP_4016).
(10) 1-(5'-Phosphoribosyl)-5-amino-4-imidazolecarboxamide <=> 1-(5'-Phosphoribosyl)-5-formamido-4-imidazolecarboxamide. 10-Formyltetrahydrofolate + 1-(5'-Phosphoribosyl)-5-amino-4-imidazolecarboxamide <=> Tetrahydrofolate + 1-(5'-Phosphoribosyl)-5-formamido-4-imidazolecarboxamide (R04560, EC 2.1.2.3). Catalysed by phosphoribosylaminoimidazolecarboxamide formyltransferase / IMP cyclohydrolase: purH (PP_4822).
(11) 1-(5'-Phosphoribosyl)-5-formamido-4-imidazolecarboxamide <=> IMP. IMP + H2O <=> 1-(5'-Phosphoribosyl)-5-formamido-4-imidazolecarboxamide (R01127, EC 3.5.4.10). Catalysed by phosphoribosylaminoimidazolecarboxamide formyltransferase / IMP cyclohydrolase: purH.

Pentose phosphate pathway (Pentose phosphate cycle) (module M00004, complete in this genome)
(1) beta-D-Glucose 6-phosphate <=> D-Glucono-1,5-lactone 6-phosphate. beta-D-Glucose 6-phosphate + NADP+ <=> D-Glucono-1,5-lactone 6-phosphate + NADPH + H+ (R02736, EC 1.1.1.363, 1.1.1.49). Catalysed by glucose-6-phosphate 1-dehydrogenase: zwfA (PP_1022), zwfB (PP_4042), zwf (PP_5351). Alternatively: beta-D-Glucose 6-phosphate + NAD+ <=> D-Glucono-1,5-lactone 6-phosphate + NADH + H+ (R10907, EC 1.1.1.363). Catalysed by glucose-6-phosphate 1-dehydrogenase: zwfA, zwfB, zwf.
(2) D-Glucono-1,5-lactone 6-phosphate <=> 6-Phospho-D-gluconate. D-Glucono-1,5-lactone 6-phosphate + H2O <=> 6-Phospho-D-gluconate (R02035, EC 3.1.1.31). Catalysed by 6-phosphogluconolactonase: pgl (PP_1023); 6-phosphogluconolactonase: ppgL (PP_2021).
(3) 6-Phospho-D-gluconate <=> D-Ribulose 5-phosphate. 6-Phospho-D-gluconate + NADP+ <=> D-Ribulose 5-phosphate + CO2 + NADPH + H+ (R01528, EC 1.1.1.44). Catalysed by 6-phosphogluconate dehydrogenase: gntZ (PP_4043). Alternatively: 6-Phospho-D-gluconate + NAD+ <=> D-Ribulose 5-phosphate + CO2 + NADH + H+ (R10221, EC 1.1.1.343). Catalysed by 6-phosphogluconate dehydrogenase: gntZ.
(4) D-Ribulose 5-phosphate <=> D-Xylulose 5-phosphate (R01529, EC 5.1.3.1). Catalysed by ribulose-phosphate 3-epimerase: rpe (PP_0415).
(5) From the product of step 3: D-Ribulose 5-phosphate <=> D-Ribose 5-phosphate. D-Ribose 5-phosphate <=> D-Ribulose 5-phosphate (R01056, EC 5.3.1.6). Catalysed by ribose 5-phosphate isomerase A: rpiA (PP_5150).
(6) D-Ribose 5-phosphate + D-Xylulose 5-phosphate <=> Sedoheptulose 7-phosphate + D-Glyceraldehyde 3-phosphate. Sedoheptulose 7-phosphate + D-Glyceraldehyde 3-phosphate <=> D-Ribose 5-phosphate + D-Xylulose 5-phosphate (R01641, EC 2.2.1.1). Catalysed by transketolase: tktA (PP_4965).
(7) Sedoheptulose 7-phosphate + D-Glyceraldehyde 3-phosphate <=> D-Erythrose 4-phosphate + D-Fructose 6-phosphate (R08575, EC 2.2.1.2). Catalysed by transaldolase: tal (PP_2168).
(8) D-Erythrose 4-phosphate + D-Xylulose 5-phosphate <=> D-Fructose 6-phosphate + D-Glyceraldehyde 3-phosphate. D-Fructose 6-phosphate + D-Glyceraldehyde 3-phosphate <=> D-Erythrose 4-phosphate + D-Xylulose 5-phosphate (R01067, EC 2.2.1.1). Catalysed by transketolase: tktA.
(9) D-Fructose 6-phosphate <=> alpha-D-Glucose 6-phosphate. alpha-D-Glucose 6-phosphate <=> D-Fructose 6-phosphate (R13199, EC 5.3.1.9). Catalysed by glucose-6-phosphate isomerase: pgi-I (PP_1808), pgi-II (PP_4701).
(10) alpha-D-Glucose 6-phosphate <=> beta-D-Glucose 6-phosphate (R02739, EC 5.1.3.15, 5.3.1.9). Catalysed by glucose-6-phosphate 1-epimerase: PP_5332; glucose-6-phosphate isomerase: pgi-I, pgi-II.

Valine/isoleucine biosynthesis, pyruvate => valine / 2-oxobutanoate => isoleucine (module M00019, complete in this genome)
(1) Pyruvate <=> (S)-2-Acetolactate. (S)-2-Acetolactate + CO2 <=> 2 Pyruvate (R00226, EC 2.2.1.6). Catalysed by acetolactate synthase I/II/III large subunit: PP_1157, PP_1394, PP_3365, ilvI (PP_4680); acetolactate synthase I/III small subunit: ilvH (PP_4679).
(2) (S)-2-Acetolactate <=> 3-Hydroxy-3-methyl-2-oxobutanoic acid (R05071, EC 1.1.1.86). Catalysed by ketol-acid reductoisomerase: ilvC (PP_4678).
(3) 3-Hydroxy-3-methyl-2-oxobutanoic acid => (R)-2,3-Dihydroxy-3-methylbutanoate. (R)-2,3-Dihydroxy-3-methylbutanoate + NADP+ <=> 3-Hydroxy-3-methyl-2-oxobutanoic acid + NADPH + H+ (R04440, EC 1.1.1.86). Catalysed by ketol-acid reductoisomerase: ilvC.
* Alternative to steps 2-3: (S)-2-Acetolactate => (R)-2,3-Dihydroxy-3-methylbutanoate. (R)-2,3-Dihydroxy-3-methylbutanoate + NADP+ <=> (S)-2-Acetolactate + NADPH + H+ (R04439, EC 1.1.1.86). Catalysed by ketol-acid reductoisomerase: ilvC.
(4) (R)-2,3-Dihydroxy-3-methylbutanoate <=> 3-Methyl-2-oxobutanoic acid. (R)-2,3-Dihydroxy-3-methylbutanoate <=> 3-Methyl-2-oxobutanoic acid + H2O (R04441, EC 4.2.1.9). Catalysed by dihydroxy-acid dehydratase: ilvD (PP_5128).
(5) 3-Methyl-2-oxobutanoic acid <=> L-Valine. L-Valine + 2-Oxoglutarate <=> 3-Methyl-2-oxobutanoic acid + L-Glutamate (R01214, EC 2.6.1.42). Catalysed by branched-chain amino acid aminotransferase: ilvE (PP_3511).
(6) New starting compound: 2-Oxobutanoate <=> (S)-2-Aceto-2-hydroxybutanoate. Pyruvate + 2-Oxobutanoate <=> (S)-2-Aceto-2-hydroxybutanoate + CO2 (R08648, EC 2.2.1.6). Catalysed by acetolactate synthase I/II/III large subunit: PP_1157, PP_1394, PP_3365, ilvI; acetolactate synthase I/III small subunit: ilvH.
(7) (S)-2-Aceto-2-hydroxybutanoate <=> (R)-3-Hydroxy-3-methyl-2-oxopentanoate (R05069, EC 1.1.1.86). Catalysed by ketol-acid reductoisomerase: ilvC.
(8) (R)-3-Hydroxy-3-methyl-2-oxopentanoate => (R)-2,3-Dihydroxy-3-methylpentanoate. (R)-2,3-Dihydroxy-3-methylpentanoate + NADP+ <=> (R)-3-Hydroxy-3-methyl-2-oxopentanoate + NADPH + H+ (R05068, EC 1.1.1.86). Catalysed by ketol-acid reductoisomerase: ilvC.
(9) (R)-2,3-Dihydroxy-3-methylpentanoate <=> (S)-3-Methyl-2-oxopentanoic acid. (R)-2,3-Dihydroxy-3-methylpentanoate <=> (S)-3-Methyl-2-oxopentanoic acid + H2O (R05070, EC 4.2.1.9). Catalysed by dihydroxy-acid dehydratase: ilvD.
(10) (S)-3-Methyl-2-oxopentanoic acid <=> L-Isoleucine. L-Isoleucine + 2-Oxoglutarate <=> (S)-3-Methyl-2-oxopentanoic acid + L-Glutamate (R02199, EC 2.6.1.42). Catalysed by branched-chain amino acid aminotransferase: ilvE.

Heme biosynthesis, plants and bacteria, glutamate => heme (module M00121, complete in this genome)
(1) L-Glutamate <=> L-Glutamyl-tRNA(Glu). tRNA(Glu) + L-Glutamate + ATP <=> L-Glutamyl-tRNA(Glu) + Diphosphate + AMP (R05578, EC 6.1.1.17). Catalysed by glutamyl-tRNA synthetase: gltX (PP_1977).
(2) L-Glutamyl-tRNA(Glu) <=> (S)-4-Amino-5-oxopentanoate. L-Glutamyl-tRNA(Glu) + NADPH + H+ <=> (S)-4-Amino-5-oxopentanoate + tRNA(Glu) + NADP+ (R04109, EC 1.2.1.70). Catalysed by glutamyl-tRNA reductase: hemA (PP_0732).
